One subsystem of E_rectale_ATCC33656 (cumbof/muODE), a genome-scale metabolic model of an organism or community that the file does not name: 3 reactions and 5 genes.

1. O-acetyl-L-homoserine:methanethiol 3-amino-3-carboxypropyltransferase, EC 2.5.1.49
   MTTL + O-Acetyl-L-homoserine → H+ + L-Methionine + Acetate  (cytosol)
   Genes: NC_012781_1_1254 or NC_012781_1_766 or NC_012781_1_778
   KEGG R00651; MetaNetX MNXR95634

2. O-acetyl-L-homoserine:hydrogen sulfide S-(3-amino-3-carboxypropyl)transferase, EC 2.5.1.49
   O-Acetyl-L-homoserine + H2S → Acetate + Homocysteine  (cytosol)
   Genes: NC_012781_1_1254 or NC_012781_1_766 or NC_012781_1_778
   KEGG R01287; MetaNetX MNXR95631

3. O3-acetyl-L-serine:thiosulfate 2-amino-2-carboxyethyltransferase (reducing, L-cysteine-forming), EC 2.5.1.49
   O-Acetyl-L-serine + H2S2O3 + trdrd → H+ + Acetate + L-Cysteine + Sulfite + trdox  (cytosol)
   Genes: NC_012781_1_1254 or NC_012781_1_2192 or NC_012781_1_280 or NC_012781_1_766 or NC_012781_1_778
   KEGG R04859; MetaNetX MNXR95636

Genes: NC_012781_1_1254, NC_012781_1_766, NC_012781_1_778, NC_012781_1_2192, NC_012781_1_280

Subsystem: S-methyl-5-thio-alpha-D-ribose 1-phosphate degradation III